# Cardiolipin Biosynthesis CL(i-12:0/14:0/i-14:0/i-21:0) (SMP0231144)

Organism: Homo sapiens
Category: Metabolite Pathway / Metabolic

## Summary
Cardiolipin (CL) is an important component of the inner mitochondrial membrane where it constitutes about 20% of the total lipid composition. It is essential for the optimal function of numerous enzymes that are involved in mitochondrial energy metabolism (Wikipedia). Cardiolipin biosynthesis occurs mainly in the mitochondria, but there also exists an alternative synthesis route for CDP-diacylglycerol that takes place in the endoplasmic reticulum. This second route may supplement this pathway. All membrane-localized enzymes are coloured dark green in the image. First, dihydroxyacetone phosphate (or glycerone phosphate) from glycolysis is used by the cytosolic enzyme glycerol-3-phosphate dehydrogenase [NAD(+)] to synthesize sn-glycerol 3-phosphate. Second, the mitochondrial outer membrane enzyme glycerol-3-phosphate acyltransferase esterifies an acyl-group to the sn-1 position of sn-glycerol 3-phosphate to form 1-acyl-sn-glycerol 3-phosphate (lysophosphatidic acid or LPA). Third, the enzyme 1-acyl-sn-glycerol-3-phosphate acyltransferase converts LPA into phosphatidic acid (PA or 1,2-diacyl-sn-glycerol 3-phosphate) by esterifying an acyl-group to the sn-2 position of the glycerol backbone. PA is then transferred to the inner mitochondrial membrane to continue cardiolipin synthesis. Fourth, magnesium-dependent phosphatidate cytidylyltransferase catalyzes the conversion of PA into CDP-diacylglycerol. Fifth, CDP-diacylglycerol--glycerol-3-phosphate 3-phosphatidyltransferase synthesizes phosphatidylglycerophosphate (PGP). Sixth, phosphatidylglycerophosphatase and protein-tyrosine phosphatase dephosphorylates PGP to form phosphatidylglycerol (PG). Last, cardiolipin synthase catalyzes the synthesis of cardiolipin by transferring a phosphatidyl group from a second CDP-diacylglycerol to PG. It requires a divalent metal cation cofactor.

## References
PMID 16678169, PMID 21173190, PMID 22409430, PMID 18238778, PMID 24549054, PMID 7772607, PMID 14702039, PMID 17974005